Cardiolipin Biosynthesis CL(15:0/19:0/i-22:0/i-22:0) (SMP0222128, PW223821)

Organism: Homo sapiens
Category: Metabolite Pathway / Metabolic

Reactions among these elements
1. Dihydroxyacetone phosphate + NADH => Glycerol 3-phosphate + NAD; catalysed by Glycerol-3-phosphate dehydrogenase [NAD(+)], cytoplasmic (GPD1)
2. CDP-DG(15:0/15:0) + Glycerol 3-phosphate => PGP(15:0/15:0) + Cytidine monophosphate; catalysed by CDP-diacylglycerol--glycerol-3-phosphate 3-phosphatidyltransferase, mitochondrial

Proteins
Glycerol-3-phosphate dehydrogenase [NAD(+)], cytoplasmic (GPD1, P21695); 1-Acyl-sn-glycerol-3-phosphate acyltransferase epsilon (AGPAT5, Q9NUQ2); Phosphatidate cytidylyltransferase 2 (CDS2, O95674); CDP-diacylglycerol--glycerol-3-phosphate 3-phosphatidyltransferase, mitochondrial (PGS1, Q32NB8); Phosphatidylglycerophosphatase and protein-tyrosine phosphatase 1 (PTPMT1, Q8WUK0); Cardiolipin synthase (CRLS1, Q9UJA2); Glycerol-3-phosphate acyltransferase

Genes in the diagram
GPAM

Metabolites
CDP-DG(15:0/15:0); Coenzyme A; Cytidine monophosphate; Cytidine triphosphate; Dihydroxyacetone phosphate; Glycerol 3-phosphate; Hydrogen Ion; LysoPA(15:0/0:0); NAD; NADH; Oleoyl-CoA; PA(15:0/15:0); PG(16:0/16:0); PGP(15:0/15:0); Phosphate; Pyrophosphate; Tetradecanoyl-CoA ; Water

Summary
Cardiolipin (CL) is an important component of the inner mitochondrial membrane where it constitutes about 20% of the total lipid composition. It is essential for the optimal function of numerous enzymes that are involved in mitochondrial energy metabolism (Wikipedia). Cardiolipin biosynthesis occurs mainly in the mitochondria, but there also exists an alternative synthesis route for CDP-diacylglycerol that takes place in the endoplasmic reticulum. This second route may supplement this pathway. All membrane-localized enzymes are coloured dark green in the image. First, dihydroxyacetone phosphate (or glycerone phosphate) from glycolysis is used by the cytosolic enzyme glycerol-3-phosphate dehydrogenase [NAD(+)] to synthesize sn-glycerol 3-phosphate. Second, the mitochondrial outer membrane enzyme glycerol-3-phosphate acyltransferase esterifies an acyl-group to the sn-1 position of sn-glycerol 3-phosphate to form 1-acyl-sn-glycerol 3-phosphate (lysophosphatidic acid or LPA). Third, the enzyme 1-acyl-sn-glycerol-3-phosphate acyltransferase converts LPA into phosphatidic acid (PA or 1,2-diacyl-sn-glycerol 3-phosphate) by esterifying an acyl-group to the sn-2 position of the glycerol backbone. PA is then transferred to the inner mitochondrial membrane to continue cardiolipin synthesis. Fourth, magnesium-dependent phosphatidate cytidylyltransferase catalyzes the conversion of PA into CDP-diacylglycerol. Fifth, CDP-diacylglycerol--glycerol-3-phosphate 3-phosphatidyltransferase synthesizes phosphatidylglycerophosphate (PGP). Sixth, phosphatidylglycerophosphatase and protein-tyrosine phosphatase dephosphorylates PGP to form phosphatidylglycerol (PG). Last, cardiolipin synthase catalyzes the synthesis of cardiolipin by transferring a phosphatidyl group from a second CDP-diacylglycerol to PG. It requires a divalent metal cation cofactor.

References
PMID 16678169, PMID 21173190, PMID 22409430, PMID 16460752, PMID 24549054, PMID 7772607, PMID 14702039, PMID 17974005